Selenoamino acid metabolism in Klebsiella pneumoniae VAKPC270
Subsystem of AGORA2 Klebsiella pneumoniae VAKPC270, a genome-scale metabolic model of Klebsiella pneumoniae VAKPC270, version 2.01. It holds 5 reactions and 9 genes.
Reactions are grouped by the subsystem they have in other AGORA2 strains.

1. Cystathionine Gamma-Lyase (HMR_7137), EC 4.4.1.1
   H2O + selenomethionine <-> 2-Oxobutanoate + Methaneselenol + Ammonium  (cytoplasm)
   Genes: 1284829.3.4858.peg
   KEGG R04770

2. Se-Adenosylselenohomocysteine Hydrolase (SEAHCYSHYD), EC 3.3.1.1
   H2O + Se-Adenosylselenohomocysteine -> Adenosine + Selenohomocysteine  (cytoplasm)
   Genes: WP_002890202.1 or WP_002893884.1 or HK42_RS23740
   MetaNetX MNXR4794

3. Selanocystathionine Beta-Synthase (SELCYSTS), EC 4.2.1.22
   Selenohomocysteine + L-serine -> H2O + Selenocystathionine  (cytoplasm)
   Genes: WP_004150913.1 or HK42_RS02345
   MetaNetX MNXR4803

4. Selenophosphate Synthase (SELNPS), EC 2.7.9.3
   ATP + H2O + Selenide -> AMP + phosphate + Selenophosphate  (cytoplasm)
   Genes: HK42_RS10910 or WP_002920552.1
   MetaNetX MNXR84186

5. selenocysteine synthase (SELCYSS), EC 2.9.1.1
   Selenophosphate + L-Seryl-tRNA(Sec) -> H+ + phosphate + L-Selenocysteinyl-tRNA(Sec)  (cytoplasm)
   Genes: WP_004151211.1